Alternate Carbon and Nitrogen source, Amines and Polyamines Metabolism in an organism or community that the file does not name
Subsystem of 230 (emmaatlls/git_repository_emma), a genome-scale metabolic model of an organism or community that the file does not name. It holds 8 reactions and 5 genes.
The model file names no subsystems; reactions are grouped by the subsystem or pathway that their identifiers have in BiGG, VMH, KEGG or MetaCyc, so a group may be only a fragment of its pathway.

1. CHOLINE-SULFATASE-RXN, EC 3.1.6.6
   Choline sulfate + H2O -> Choline + H+ + Sulfate  (cytosol)
   Genes: OLAFBI_00051

2. Creatinase
   Creatine cytosol + H2O -> Sarcosine + Urea  (cytosol)

3. Dimethylglycine dehydrogenase
   N,N-Dimethylglycine + H2O + NAD+ <-> Formaldehyde + H+ + NADH + Sarcosine  (cytosol)
   Genes: OLAFBI_04683

4. Carnitine 3 dehydrogenase
   L-Carnitine + NAD+ -> 3 dehydrocarnitine + H+ + NADH  (cytosol)

5. 3 oxoacid CoA transferase  Succinyl CoA dehydrocarnitine
   3 dehydrocarnitine + Succinyl-CoA -> 3 dehydrocarnitine coenzyme A + Succinate  (cytosol)
   Genes: OLAFBI_02941 and OLAFBI_02943

6. Glycine betaine CoA C acetyltransferase
   CoA + 3 dehydrocarnitine coenzyme A <-> Acetyl-CoA + Glycine betaine coenzyme A  (cytosol)

7. Glycine betaine CoA thioesterase
   Glycine betaine coenzyme A + H2O -> CoA + Glycine betaine + H+  (cytosol)

8. Glycine betaine demethylase
   Glycine betaine + H2O + O2 -> N,N-Dimethylglycine + Formaldehyde + Hydrogen peroxide  (cytosol)
   Genes: OLAFBI_01528